# Valine, leucine and isoleucine degradation - Bacillus sp. H15-1
KEGG pathway bach00280
Organism: Bacillus sp. H15-1 (Prokaryotes > Bacteria > Bacilli > Bacillus)
Projected from a reference pathway through KEGG orthologs, so not all of it need apply to this organism.
Only part of this genome's gene assignments is listed here.
Class: Metabolism > Amino acid metabolism

## Reactions
- L-Leucine <=> 4-Methyl-2-oxopentanoate. L-Leucine + 2-Oxoglutarate <=> 4-Methyl-2-oxopentanoate + L-Glutamate (R01090, EC 2.6.1.42). Catalysed by branched-chain amino acid aminotransferase: BSZ43_14655.
- (S)-2-Methylbutanoyl-CoA => 2-Methylbut-2-enoyl-CoA. (S)-2-Methylbutanoyl-CoA + Acceptor <=> 2-Methylbut-2-enoyl-CoA + Reduced acceptor (R03172, EC 1.3.8.1). Catalysed by butyryl-CoA dehydrogenase: BSZ43_19530.
- 2-Methylpropanoyl-CoA => 2-Methylprop-2-enoyl-CoA. 2-Methylpropanoyl-CoA + Acceptor <=> 2-Methylprop-2-enoyl-CoA + Reduced acceptor (R02661, EC 1.3.8.1). Catalysed by butyryl-CoA dehydrogenase: BSZ43_19530.
- L-Valine <=> 3-Methyl-2-oxobutanoic acid. L-Valine + 2-Oxoglutarate <=> 3-Methyl-2-oxobutanoic acid + L-Glutamate (R01214, EC 2.6.1.42). Catalysed by branched-chain amino acid aminotransferase: BSZ43_14655.
- L-Isoleucine <=> (S)-3-Methyl-2-oxopentanoic acid. L-Isoleucine + 2-Oxoglutarate <=> (S)-3-Methyl-2-oxopentanoic acid + L-Glutamate (R02199, EC 2.6.1.42). Catalysed by branched-chain amino acid aminotransferase: BSZ43_14655.
